One subsystem of P3_G9 (Mvgnu/glyclact), a genome-scale metabolic model of an organism or community that the file does not name: 22 reactions and 19 genes.
The model file names no subsystems; reactions are grouped by the subsystem or pathway that their identifiers have in BiGG, VMH, KEGG or MetaCyc, so a group may be only a fragment of its pathway.

1. GABA transport via ABC system  periplasm
   4-Aminobutanoate [periplasm] + ATP [cytosol] + H2O [cytosol] → 4-Aminobutanoate [cytosol] + ADP [cytosol] + H+ [cytosol] + Phosphate [cytosol]
   Genes: FAFGDGMC_03659

2. L Alaninylglutamate  LalaLglu  transport via ABC system  periplasm
   L-alanine-L-glutamate [periplasm] + ATP [cytosol] + H2O [cytosol] → L-alanine-L-glutamate [cytosol] + ADP [cytosol] + H+ [cytosol] + Phosphate [cytosol]
   Genes: (FAFGDGMC_03444 and FAFGDGMC_04636 and FAFGDGMC_04637) or (FAFGDGMC_03444 and FAFGDGMC_04636 and FAFGDGMC_04637 and FAFGDGMC_04821)

3. L Alaninylhistidine  Ala His  transport via ABC system  periplasm
   L alaninylhistidine [periplasm] + ATP [cytosol] + H2O [cytosol] → ADP [cytosol] + L alaninylhistidine [cytosol] + H+ [cytosol] + Phosphate [cytosol]
   Genes: (FAFGDGMC_03444 and FAFGDGMC_04636 and FAFGDGMC_04637) or (FAFGDGMC_03444 and FAFGDGMC_04636 and FAFGDGMC_04637 and FAFGDGMC_04821)

4. L Alaninylleucine  Ala Leu  transport via ABC system  periplasm
   L alaninylleucine [periplasm] + ATP [cytosol] + H2O [cytosol] → ADP [cytosol] + L alaninylleucine [cytosol] + H+ [cytosol] + Phosphate [cytosol]
   Genes: (FAFGDGMC_03444 and FAFGDGMC_04636 and FAFGDGMC_04637) or (FAFGDGMC_03444 and FAFGDGMC_04636 and FAFGDGMC_04637 and FAFGDGMC_04821)

5. L Alaninylthreonine  Ala thr  transport via ABC system  periplasm
   L alaninylthreonine [periplasm] + ATP [cytosol] + H2O [cytosol] → ADP [cytosol] + L alaninylthreonine [cytosol] + H+ [cytosol] + Phosphate [cytosol]
   Genes: (FAFGDGMC_03444 and FAFGDGMC_04636 and FAFGDGMC_04637) or (FAFGDGMC_03444 and FAFGDGMC_04636 and FAFGDGMC_04637 and FAFGDGMC_04821)

6. L Alaninyltryptophan  Ala Trp  transport via ABC system  periplasm
   L alaninyltryptophan [periplasm] + ATP [cytosol] + H2O [cytosol] → ADP [cytosol] + L alaninyltryptophan [cytosol] + H+ [cytosol] + Phosphate [cytosol]
   Genes: (FAFGDGMC_03444 and FAFGDGMC_04636 and FAFGDGMC_04637) or (FAFGDGMC_03444 and FAFGDGMC_04636 and FAFGDGMC_04637 and FAFGDGMC_04821)

7. Carnosine transport via ABC system  periplasm
   ATP [cytosol] + L-Carnosine [periplasm] + H2O [cytosol] → ADP [cytosol] + L-Carnosine [cytosol] + H+ [cytosol] + Phosphate [cytosol]
   Genes: (FAFGDGMC_03444 and FAFGDGMC_04636 and FAFGDGMC_04637) or (FAFGDGMC_03444 and FAFGDGMC_04636 and FAFGDGMC_04637 and FAFGDGMC_04821)

8. Choline sulfate ABC transporter
   ATP [cytosol] + Choline sulfate [periplasm] + H2O [cytosol] → ADP [cytosol] + Choline sulfate [cytosol] + H+ [cytosol] + Phosphate [cytosol]
   Genes: FAFGDGMC_06118

9. D lysine transport via ABC system  periplasm
   ATP [cytosol] + H2O [cytosol] + D-Lysine [periplasm] → ADP [cytosol] + H+ [cytosol] + D-Lysine [cytosol] + Phosphate [cytosol]
   Genes: FAFGDGMC_01094 or FAFGDGMC_01795

10. Dimethyl sulfone transport via ABC system  periplasm
   ATP [cytosol] + Dimethyl sulfone [periplasm] + H2O [cytosol] → ADP [cytosol] + Dimethyl sulfone [cytosol] + H+ [cytosol] + Phosphate [cytosol]
   Genes: (FAFGDGMC_00274 and FAFGDGMC_04703) or (FAFGDGMC_03684 and FAFGDGMC_03685 and FAFGDGMC_03687)

11. L Glycinylglutamine  Gly Gln  transport via ABC system  periplasm
   ATP [cytosol] + L glycinylglutamine [periplasm] + H2O [cytosol] → ADP [cytosol] + L glycinylglutamine [cytosol] + H+ [cytosol] + Phosphate [cytosol]
   Genes: (FAFGDGMC_03444 and FAFGDGMC_04636 and FAFGDGMC_04637) or (FAFGDGMC_03444 and FAFGDGMC_04636 and FAFGDGMC_04637 and FAFGDGMC_04821)

12. L Glycinylglutamate  Gly Glu  transport via ABC system  periplasm
   ATP [cytosol] + L glycinylglutamate [periplasm] + H2O [cytosol] → ADP [cytosol] + L glycinylglutamate [cytosol] + H+ [cytosol] + Phosphate [cytosol]
   Genes: (FAFGDGMC_03444 and FAFGDGMC_04636 and FAFGDGMC_04637) or (FAFGDGMC_03444 and FAFGDGMC_04636 and FAFGDGMC_04637 and FAFGDGMC_04821)

13. L Glycinilglycine  Gly Gly  transport via ABC system  periplasm
   ATP [cytosol] + Glycylglycine [periplasm] + H2O [cytosol] → ADP [cytosol] + Glycylglycine [cytosol] + H+ [cytosol] + Phosphate [cytosol]
   Genes: (FAFGDGMC_03444 and FAFGDGMC_04636 and FAFGDGMC_04637) or (FAFGDGMC_03444 and FAFGDGMC_04636 and FAFGDGMC_04637 and FAFGDGMC_04821)

14. L Glycinylmethionine  Gly Met  transport via ABC system  periplasm
   ATP [cytosol] + L Glycinylmethionine [periplasm] + H2O [cytosol] → ADP [cytosol] + L Glycinylmethionine [cytosol] + H+ [cytosol] + Phosphate [cytosol]
   Genes: (FAFGDGMC_03444 and FAFGDGMC_04636 and FAFGDGMC_04637) or (FAFGDGMC_03444 and FAFGDGMC_04636 and FAFGDGMC_04637 and FAFGDGMC_04821)

15. L Glycinilphenylalanin  Gly Phe  transport via ABC system  periplasm
   ATP [cytosol] + Glycylphenylalanine [periplasm] + H2O [cytosol] → ADP [cytosol] + Glycylphenylalanine [cytosol] + H+ [cytosol] + Phosphate [cytosol]
   Genes: (FAFGDGMC_03444 and FAFGDGMC_04636 and FAFGDGMC_04637) or (FAFGDGMC_03444 and FAFGDGMC_04636 and FAFGDGMC_04637 and FAFGDGMC_04821)

16. L Glycinylserine  Gly Ser  transport via ABC system  periplasm
   ATP [cytosol] + L glycinylserine [periplasm] + H2O [cytosol] → ADP [cytosol] + L glycinylserine [cytosol] + H+ [cytosol] + Phosphate [cytosol]
   Genes: (FAFGDGMC_03444 and FAFGDGMC_04636 and FAFGDGMC_04637) or (FAFGDGMC_03444 and FAFGDGMC_04636 and FAFGDGMC_04637 and FAFGDGMC_04821)

17. L Histidinylglycine  His Gly  transport via ABC system  periplasm
   ATP [cytosol] + H2O [cytosol] + L histidinylglycine [periplasm] → ADP [cytosol] + H+ [cytosol] + L histidinylglycine [cytosol] + Phosphate [cytosol]
   Genes: (FAFGDGMC_03444 and FAFGDGMC_04636 and FAFGDGMC_04637) or (FAFGDGMC_03444 and FAFGDGMC_04636 and FAFGDGMC_04637 and FAFGDGMC_04821)

18. L Histidinylhistidine  His His  transport via ABC system  periplasm
   ATP [cytosol] + H2O [cytosol] + L histidinylhistidine [periplasm] → ADP [cytosol] + H+ [cytosol] + L histidinylhistidine [cytosol] + Phosphate [cytosol]
   Genes: (FAFGDGMC_03444 and FAFGDGMC_04636 and FAFGDGMC_04637) or (FAFGDGMC_03444 and FAFGDGMC_04636 and FAFGDGMC_04637 and FAFGDGMC_04821)

19. L leucylleucine  leuleu  transport via ABC system  periplasm
   ATP [cytosol] + H2O [cytosol] + Leucylleucine [periplasm] → ADP [cytosol] + H+ [cytosol] + Leucylleucine [cytosol] + Phosphate [cytosol]
   Genes: (FAFGDGMC_03444 and FAFGDGMC_04636 and FAFGDGMC_04637) or (FAFGDGMC_03444 and FAFGDGMC_04636 and FAFGDGMC_04637 and FAFGDGMC_04821)

20. Phosphate transport via ABC system  uptake  periplasm
   ATP [cytosol] + H2O [cytosol] + Diphosphate [periplasm] → ADP [cytosol] + H+ [cytosol] + Phosphate [cytosol] + Diphosphate [cytosol]
   Genes: FAFGDGMC_00963

21. Urea transport via ABC system (periplasm)
   ATP [cytosol] + H2O [cytosol] + Urea [periplasm] → ADP [cytosol] + H+ [cytosol] + Phosphate [cytosol] + Urea [cytosol]
   Genes: (FAFGDGMC_01609 and FAFGDGMC_01610 and FAFGDGMC_01611) or (FAFGDGMC_01608 and FAFGDGMC_01609 and FAFGDGMC_01610 and FAFGDGMC_01611 and FAFGDGMC_01612)

22. Pentanesulfonate transport via ABC system  periplasm
   ATP [cytosol] + H2O [cytosol] + Pentanesulfonate [periplasm] → ADP [cytosol] + H+ [cytosol] + Pentanesulfonate [cytosol] + Phosphate [cytosol]
   Genes: (FAFGDGMC_00274 and FAFGDGMC_04703) or (FAFGDGMC_03684 and FAFGDGMC_03685 and FAFGDGMC_03687)

Subsystem: Transport, ABC system